Cardiolipin Biosynthesis CL(18:2(9Z,12Z)/18:0/18:0/22:6(4Z,7Z,10Z,13Z,16Z,19Z)) (SMP0657157)

Organism: Rattus norvegicus
Category: Metabolite Pathway / Metabolic
Propagated by homology from SMP0217256

Description:
Cardiolipin (CL) is an important component of the inner mitochondrial membrane where it constitutes about 20% of the total lipid composition. It is essential for the optimal function of numerous enzymes that are involved in mitochondrial energy metabolism (Wikipedia). Cardiolipin biosynthesis occurs mainly in the mitochondria, but there also exists an alternative synthesis route for CDP-diacylglycerol that takes place in the endoplasmic reticulum. This second route may supplement this pathway. All membrane-localized enzymes are coloured dark green in the image. First, dihydroxyacetone phosphate (or glycerone phosphate) from glycolysis is used by the cytosolic enzyme glycerol-3-phosphate dehydrogenase [NAD(+)] to synthesize sn-glycerol 3-phosphate. Second, the mitochondrial outer membrane enzyme glycerol-3-phosphate acyltransferase esterifies an acyl-group to the sn-1 position of sn-glycerol 3-phosphate to form 1-acyl-sn-glycerol 3-phosphate (lysophosphatidic acid or LPA). Third, the enzyme 1-acyl-sn-glycerol-3-phosphate acyltransferase converts LPA into phosphatidic acid (PA or 1,2-diacyl-sn-glycerol 3-phosphate) by esterifying an acyl-group to the sn-2 position of the glycerol backbone. PA is then transferred to the inner mitochondrial membrane to continue cardiolipin synthesis. Fourth, magnesium-dependent phosphatidate cytidylyltransferase catalyzes the conversion of PA into CDP-diacylglycerol. Fifth, CDP-diacylglycerol--glycerol-3-phosphate 3-phosphatidyltransferase synthesizes phosphatidylglycerophosphate (PGP). Sixth, phosphatidylglycerophosphatase and protein-tyrosine phosphatase dephosphorylates PGP to form phosphatidylglycerol (PG). Last, cardiolipin synthase catalyzes the synthesis of cardiolipin by transferring a phosphatidyl group from a second CDP-diacylglycerol to PG. It requires a divalent metal cation cofactor.

References:
PMID 15057822, PMID 22673903, PMID 15489334, PMID 15632090